AGORA2 Helicobacter pylori GAM96Ai: Purine catabolism
Organism: Helicobacter pylori GAM96Ai
11 reactions and 7 genes.
Reactions are grouped by the subsystem they have in other AGORA2 strains.

1. 5-Hydroxyisourate amidohydrolase
   5-Hydroxyisourate + H2O <-> 5-Hydroxy-2-oxo-4-ureido-2,5-dihydro-1H-imidazole-5-carboxylate + H+  (cytoplasm)
   Genes: HMPREF1430_RS04140 or HMPREF1430_RS00525

2. 5-Nucleotidase (IMP), EC 3.1.3.5, 3.1.3.99
   H2O + IMP -> Inosine + phosphate  (cytoplasm)
   Genes: WP_001970495.1

3. Purine-Nucleoside Phosphorylase (Inosine), EC 2.4.2.1, 2.4.2.15
   Inosine + phosphate <-> Hypoxanthine + alpha-D-Ribose 1-phosphate  (cytoplasm)
   Genes: HMPREF1430_RS00050 or WP_001968231.1

4. Purine-Nucleoside Phosphorylase (Deoxyinosine), EC 2.4.2.1, 2.4.2.4
   Deoxyinosine + phosphate <-> 2-Deoxy-D-ribose 1-phosphate + Hypoxanthine  (cytoplasm)
   Genes: HMPREF1430_RS00050 or WP_001968231.1

5. Purine-Nucleoside Phosphorylase (Deoxyadenosine), EC 2.4.2.1
   2-deoxyadenosine + phosphate <-> 2-Deoxy-D-ribose 1-phosphate + Adenine  (cytoplasm)
   Genes: HMPREF1430_RS00050 or WP_001968231.1

6. Purine-Nucleoside Phosphorylase (Deoxyguanosine), EC 2.4.2.1, 2.4.2.4
   Deoxyguanosine + phosphate <-> 2-Deoxy-D-ribose 1-phosphate + Guanine  (cytoplasm)
   Genes: HMPREF1430_RS00050 or WP_001968231.1

7. Purine-Nucleoside Phosphorylase (Guanosine), EC 2.4.2.1, 2.4.2.15
   Guanosine + phosphate <-> Guanine + alpha-D-Ribose 1-phosphate  (cytoplasm)
   Genes: HMPREF1430_RS00050 or WP_001968231.1

8. Purine nucleoside:orthophosphate ribosyltransferase
   Nebularine + phosphate <-> Purine + alpha-D-Ribose 1-phosphate  (cytoplasm)
   Genes: WP_001968231.1

9. 5-Ureido-4-imidazole carboxylate hydrolase
   5-Ureido-4-imidazole carboxylate + H2O + 2 H+ <-> 4-Amino-5-imidazolecarboxylic acid + CO2 + Ammonium  (cytoplasm)
   Genes: HMPREF1430_RS04375

10. Ureidoglycine aminohydrolase, EC 3.5.3.26
   H2O + Ureidoglycine <-> Ammonium + (-)-Ureidoglycolate  (cytoplasm)
   Genes: HMPREF1430_RS04375

11. Xanthine phosphoribosyltransferase, reversible, EC 2.4.2.22, 2.4.2.8
   Diphosphate + Xanthosine 5-phosphate <-> 5-Phospho-alpha-D-ribose 1-diphosphate + Xanthine  (cytoplasm)
   Genes: HMPREF1430_RS01405